One subsystem of AGORA2 Escherichia coli KTE75, a genome-scale metabolic model of Escherichia coli KTE75, version 2.01: 18 reactions and 10 genes.

reaction | equation | compartment | EC | gene rule | PMID
Hydrolysis of L-alanyl-L-aspartate | L-alanyl-L-aspartate + H2O ⇌ L-alanine + L-aspartate | cytosol | 3.4.11.23 | (WP_001018194.1 or A1UM_RS24750) or A1UM_RS26355 or A1UM_RS20380 or A1UM_RS06675 or A1UM_RS24320 or A1UM_RS08420 or (WP_000133604.1 or A1UM_RS19775) or (A1UM_RS25925 or A1UM_RS08420) | -
Hydrolysis of L-alanyl-L-glutamine | L-alanyl-L-glutamine + H2O ⇌ L-alanine + L-glutamine | cytosol | 3.4.11.23 | (WP_001018194.1 or A1UM_RS24750) or A1UM_RS26355 or A1UM_RS20380 or A1UM_RS06675 or A1UM_RS24320 or A1UM_RS08420 or (A1UM_RS19775 or WP_000133604.1) or (A1UM_RS25925 or A1UM_RS08420) | -
Hydrolysis of L-alanyl-L-glutamate | L-alanyl-L-glutamate + H2O ⇌ L-alanine + L-glutamate | cytosol | 3.4.11.23 | (A1UM_RS24750 or WP_001018194.1) or A1UM_RS26355 or A1UM_RS20380 or A1UM_RS06675 or A1UM_RS24320 or A1UM_RS08420 or (A1UM_RS19775 or WP_000133604.1) or (A1UM_RS25925 or A1UM_RS08420) | -
Hydrolysis of L-alanylglycine | L-alanylglycine + H2O ⇌ L-alanine + Glycine | cytosol | 3.4.11.23 | (WP_001018194.1 or A1UM_RS24750) or A1UM_RS26355 or A1UM_RS20380 or A1UM_RS06675 or A1UM_RS24320 or A1UM_RS08420 or (WP_000133604.1 or A1UM_RS19775) or (A1UM_RS25925 or A1UM_RS08420) | -
Hydrolysis of L-alanyl-L-histidine | L-alanyl-L-histidine + H2O ⇌ L-alanine + L-histidine | cytosol | 3.4.11.23 | (A1UM_RS24750 or WP_001018194.1) or A1UM_RS26355 or A1UM_RS20380 or A1UM_RS06675 or A1UM_RS24320 or A1UM_RS08420 or (WP_000133604.1 or A1UM_RS19775) or (A1UM_RS25925 or A1UM_RS08420) | -
Hydrolysis of L-alanyl-L-leucine | L-alanyl-L-leucine + H2O ⇌ L-alanine + L-leucine | cytosol | 3.4.11.23 | (WP_001018194.1 or A1UM_RS24750) or A1UM_RS26355 or A1UM_RS20380 or A1UM_RS06675 or A1UM_RS24320 or A1UM_RS08420 or (A1UM_RS19775 or WP_000133604.1) or (A1UM_RS08420 or A1UM_RS25925) | -
Hydrolysis of L-alanyl-L-threonine | L-alanyl-L-threonine + H2O ⇌ L-alanine + L-threonine | cytosol | 3.4.11.23 | (WP_001018194.1 or A1UM_RS24750) or A1UM_RS26355 or A1UM_RS20380 or A1UM_RS06675 or A1UM_RS24320 or A1UM_RS08420 or (A1UM_RS19775 or WP_000133604.1) or (A1UM_RS25925 or A1UM_RS08420) | -
Hydrolysis of L-methionyl-L-alanine | H2O + L-methionyl-L-alanine ⇌ L-alanine + L-methionine | cytosol | 3.4.11.23 | (A1UM_RS24750 or WP_001018194.1) or A1UM_RS26355 or A1UM_RS20380 or A1UM_RS06675 or A1UM_RS24320 or A1UM_RS08420 or (WP_000133604.1 or A1UM_RS19775) or (A1UM_RS25925 or A1UM_RS08420) | -
Hydrolysis of Glycyl-L-methionine | Glycyl-L-methionine + H2O ⇌ Glycine + L-methionine | cytosol | 3.4.11.23 | (WP_001018194.1 or A1UM_RS24750) or A1UM_RS26355 or A1UM_RS20380 or A1UM_RS06675 or A1UM_RS24320 or A1UM_RS08420 or (A1UM_RS19775 or WP_000133604.1) or (A1UM_RS08420 or A1UM_RS25925) | -
Hydrolysis of Glycyl-L-asparagine | Glycyl-L-asparagine + H2O ⇌ L-asparagine + Glycine | cytosol | 3.4.11.23 | (A1UM_RS24750 or WP_001018194.1) or A1UM_RS26355 or A1UM_RS20380 or A1UM_RS06675 or A1UM_RS24320 or A1UM_RS08420 or (A1UM_RS19775 or WP_000133604.1) or (A1UM_RS25925 or A1UM_RS08420) | -
Hydrolysis of Glycyl-L-aspartate | Glycyl-L-aspartate + H2O ⇌ L-aspartate + Glycine | cytosol | 3.4.11.23 | (WP_001018194.1 or A1UM_RS24750) or A1UM_RS26355 or A1UM_RS20380 or A1UM_RS06675 or A1UM_RS24320 or A1UM_RS08420 or (WP_000133604.1 or A1UM_RS19775) or (A1UM_RS25925 or A1UM_RS08420) | -
Hydrolysis of Glycyl-L-glutamine | Glycyl-L-glutamine + H2O ⇌ L-glutamine + Glycine | cytosol | 3.4.11.23 | (A1UM_RS24750 or WP_001018194.1) or A1UM_RS26355 or A1UM_RS20380 or A1UM_RS06675 or A1UM_RS24320 or A1UM_RS08420 or (A1UM_RS19775 or WP_000133604.1) or (A1UM_RS08420 or A1UM_RS25925) | -
Hydrolysis of Glycyl-L-glutamate | Glycyl-L-glutamate + H2O ⇌ L-glutamate + Glycine | cytosol | 3.4.11.23 | (A1UM_RS24750 or WP_001018194.1) or A1UM_RS26355 or A1UM_RS20380 or A1UM_RS06675 or A1UM_RS24320 or A1UM_RS08420 or (WP_000133604.1 or A1UM_RS19775) or (A1UM_RS08420 or A1UM_RS25925) | -
Hydrolysis of Glycylleucine | Glycylleucine + H2O ⇌ Glycine + L-leucine | cytosol | 3.4.11.2 | (A1UM_RS24750 or WP_001018194.1) or A1UM_RS26355 or A1UM_RS20380 or A1UM_RS06675 or A1UM_RS24320 or A1UM_RS08420 or (WP_000133604.1 or A1UM_RS19775) or (A1UM_RS25925 or A1UM_RS08420) | -
Hydrolysis of Glycylphenylalanine | Glycylphenylalanine + H2O ⇌ Glycine + L-phenylalanine | cytosol | 3.4.11.2 | (A1UM_RS24750 or WP_001018194.1) or A1UM_RS26355 or A1UM_RS20380 or A1UM_RS06675 or A1UM_RS24320 or A1UM_RS08420 or (WP_000133604.1 or A1UM_RS19775) or (A1UM_RS25925 or A1UM_RS08420) | -
Hydrolysis of Prolylglycine | Glycylproline + H2O ⇌ Glycine + L-proline | cytosol | 3.4.13.18 | (WP_001018194.1 or A1UM_RS24750) or A1UM_RS26355 or A1UM_RS20380 or A1UM_RS06675 or A1UM_RS24320 or A1UM_RS08420 or (A1UM_RS19775 or WP_000133604.1) or (A1UM_RS25925 or A1UM_RS08420) | -
Hydrolysis of Glycyl-L-tyrosine | Glycyl-L-tyrosine + H2O ⇌ Glycine + L-tyrosine | cytosol | 3.4.11.23 | (A1UM_RS24750 or WP_001018194.1) or A1UM_RS26355 or A1UM_RS20380 or A1UM_RS06675 or A1UM_RS24320 or A1UM_RS08420 or (WP_000133604.1 or A1UM_RS19775) or (A1UM_RS08420 or A1UM_RS25925) | -
Gly-Cys aminopeptidase | Gly-Cys + H2O → L-cysteine + Glycine | cytosol | - | (WP_001018194.1 or A1UM_RS24750) or A1UM_RS26355 or A1UM_RS20380 or A1UM_RS06675 or A1UM_RS24320 or A1UM_RS08420 or (A1UM_RS19775 or WP_000133604.1) or (A1UM_RS08420 or A1UM_RS25925) | -

Subsystem: Peptide metabolism